# DNA replication - Rickettsia rickettsii Arizona
KEGG pathway rra03030
Organism: Rickettsia rickettsii Arizona (Prokaryotes > Bacteria > Alphaproteobacteria > Rickettsia)
The steps and any description are KEGG's general ones. This genome's genes are matched to them by orthology.
Class: Genetic Information Processing > Replication and repair

Genes:
  RPO_06225: DNA polymerase III subunit epsilon [K02342; EC 2.7.7.7]
  dnaE (RPO_06685): DNA polymerase III subunit alpha [K02337; EC 2.7.7.7]
  RPO_07355: DNA polymerase III subunits gamma and tau [K02343; EC 2.7.7.7]
  RPO_01210: DNA polymerase III subunit delta' [K02341; EC 2.7.7.7]
  holA (RPO_01355): DNA polymerase III subunit delta [K02340; EC 2.7.7.7]
  RPO_07440: DNA polymerase III subunit chi [K02339; EC 2.7.7.7]
  RPO_03280: DNA polymerase III subunit beta [K02338; EC 2.7.7.7]
  RPO_04500: replicative DNA helicase [K02314; EC 5.6.2.3]
  dnaG (RPO_07325): DNA primase [K02316; EC 2.7.7.101]
  RPO_07165: single-stranded DNA-binding protein [K03111]
  rnhA (RPO_06205): ribonuclease H [K03469; EC 3.1.26.4]
  rnhB (RPO_01495): ribonuclease HII [K03470; EC 3.1.26.4]
  ligA (RPO_06145): NAD-dependent DNA ligase LigA [K01972; EC 6.5.1.2]
